One subsystem of Thermotoga_maritima_MSB8_GCF_000008545.1 (wupeng1998/PEAR), a genome-scale metabolic model of Thermotoga maritima MSB8: 6 reactions and 2 genes.
The model file names no subsystems; reactions are grouped by the subsystem or pathway that their identifiers have in BiGG, VMH, KEGG or MetaCyc, so a group may be only a fragment of its pathway.

1. 2C-methyl-D-erythritol 2,4 cyclodiphosphate dehydratase
   2-C-methyl-D-erythritol 2,4-cyclodiphosphate + NADPH => 1-hydroxy-2-methyl-2-(E)-butenyl 4-diphosphate + H2O + NADP+  (cytosol)
   Genes: WP_004080695.1

2. Decaprenyl synthase, EC 2.5.1.91
   Farnesyl diphosphate + 7 Isopentenyl diphosphate => All trans Decaprenyl diphosphate + 7 Diphosphate  (cytosol)
   Genes: WP_004081614.1

3. Undecaprenyl-diphosphate synthase
   All trans Decaprenyl diphosphate + Isopentenyl diphosphate => Diphosphate + Undecaprenyl diphosphate  (cytosol)
   Genes: WP_004081614.1

4. X
   Geranylgeranyl diphosphate + 7 Isopentenyl diphosphate => 7 Diphosphate + Undecaprenyl diphosphate  (cytosol)
   Genes: WP_004081614.1

5. UDPDPS2
   (E,E,E,E,E,E,E,Z,Z) Decaprenyl diphosphate + Isopentenyl diphosphate => Diphosphate + Undecaprenyl diphosphate  (cytosol)
   Genes: WP_004081614.1

6. X
   2-C-methyl-D-erythritol 2,4-cyclodiphosphate + 2 Reduced ferredoxin => 2 Oxidized ferredoxin + H2O + Hmbpp c  (cytosol)
   Genes: WP_004080695.1

Subsystem: Polyprenyl Metabolism